Generated by homology with MetaCyc database (JunGeng/Microbiota-D3): pyruvate fermentation to acetate II
Organism: Streptococcus thermophilus JIM 8232
3 reactions and 3 genes.

reaction | equation | compartment | EC | gene rule | PMID
ACETATEKIN-RXN: acetate kinase | acetate + ATP ⇌ acetyl phosphate + ADP | system | 2.7.2.1 | WP_014622001.1 | -
PHOSACETYLTRANS-RXN: phosphate acetyltransferase;phosphotransacetylase | acetyl-CoA + phosphate ⇌ acetyl phosphate + CoA | system | 2.3.1.8 | WP_011227420.1 | -
PYRUVDEH-RXN: pyruvate dehydrogenase | CoA + NAD+ + pyruvate → acetyl-CoA + CO2 + NADH | system | - | H0506_RS04970 | -